EMBL GEMs Peptoniphilus lacrimalis DSM 7455: Reactions with no subsystem
Organism: Peptoniphilus lacrimalis DSM 7455
11 reactions and 6 genes.

1. LL-diaminopimelate aminotransferase, EC 2.6.1.83
   LL-2,6-Diaminoheptanedioate + 2-Oxoglutarate -> L-Glutamate + H+ + H2O + 2,3,4,5-Tetrahydrodipicolinate  (cytosol)

2. Biomass reaction
   0.000215957 10-Formyltetrahydrofolate + 0.497466 L-Alanine + 0.000215957 S-Adenosyl-L-methionine + 0.286451 L-Arginine + 0.233442 L-Asparagine + 0.233442 L-Aspartate + 52.4155 ATP + 0.00504062 Calcium + 0.00504062 Chloride + 0.000557809 Coenzyme A + 9.68419e-05 Co2+ + 0.129292 CTP + 0.000686609 Cu2+ + 0.0886878 L-Cysteine + 0.0253397 DATP + 0.0261638 DCTP + 0.0261638 DGTP + 0.0253397 DTTP + 0.000215957 Flavin adenine dinucleotide oxidized + 0.00650293 Fe2+ + 0.00756142 Fe3+ + 0.254849 L-Glutamine + 0.254849 L-Glutamate + 0.59329 Glycine + 0.208303 GTP + 47.0666 H2O + 0.0917461 L-Histidine + 0.281354 L-Isoleucine + 0.189029 Potassium + 0.436303 L-Leucine + 0.332324 L-Lysine + 0.148832 L-Methionine + 0.00840103 Magnesium + 0.000215957 5,10-Methylenetetrahydrofolate + 0.000669178 Mn2+ + 9.68419e-05 Menaquinol 8 + 0.00177318 Nicotinamide adenine dinucleotide + 0.000432883 Nicotinamide adenine dinucleotide phosphate + 0.179414 L-Phenylalanine + 0.214074 L-Proline + 0.000215957 Pyridoxal 5'-phosphate + 0.000215957 Riboflavin + 0.208977 L-Serine + 0.004201 Sulfate + 0.000215957 5,6,7,8-Tetrahydrofolate + 0.000215957 Thiamine diphosphate + 0.245675 L-Threonine + 0.0550478 L-Tryptophan + 0.133541 L-Tyrosine + 0.0968419 Undecaprenyl-diphospho-N-acetylmuramoyl-(N-acetylglucosamine)-L-ala-D-glu-meso-2,6-diaminopimeloyl-D-ala-D-ala + 0.139553 UTP + 0.409798 L-Valine + 0.000330231 Zinc -> 52.2462 ADP + 52.2462 H+ + 52.242 Phosphate + 0.749462 Diphosphate  (cytosol)

3. 3 hydroxyacyl CoA dehydratase  3 hydroxydodecanoyl CoA
   (S)-3-Hydroxydodecanoyl-CoA <-> H2O + Trans Dodec 2 enoyl CoA  (cytosol)

4. 3 hydroxyacyl CoA dehydrogenase  acetoacetyl CoA
   Acetoacetyl-CoA + H+ + Nicotinamide adenine dinucleotide - reduced <-> Nicotinamide adenine dinucleotide + S 3 Hydroxybutyryl CoA  (cytosol)
   Genes: WP_004823755.1

5. 3 hydroxyacyl CoA dehydratase  3 hydroxybutanoyl CoA
   S 3 Hydroxybutyryl CoA <-> Crotonoyl-CoA + H2O  (cytosol)

6. IMP cyclohydrolase, EC 3.5.4.10
   5-Formamido-1-(5-phospho-D-ribosyl)imidazole-4-carboxamide -> H2O + IMP  (cytosol)
   Genes: WP_019034726.1

7. Phosphoglycerate kinase
   3-Phospho-D-glyceroyl phosphate + ADP <-> 3-Phospho-D-glycerate + ATP  (cytosol)
   Genes: WP_009344863.1

8. Phosphoglycerate mutase, EC 5.4.2.12
   3-Phospho-D-glycerate <-> D-Glycerate 2-phosphate  (cytosol)
   Genes: WP_019034242.1

9. SCYSSL
   2 Reduced glutathione + S-Sulfo-L-cysteine <-> L-Cysteine + Oxidized glutathione + H+ + Sulfite  (cytosol)

10. Ferredoxin : nadp reductase
   H+ + Nicotinamide adenine dinucleotide - reduced + 2 Nicotinamide adenine dinucleotide phosphate + Ferredoxin (reduced form 4:2) -> Nicotinamide adenine dinucleotide + 2 Nicotinamide adenine dinucleotide phosphate - reduced + Ferredoxin (oxidized form 4:2)  (cytosol)
   Genes: WP_019034744.1

11. Pyruvate synthase
   Coenzyme A + Pyruvate + Ferredoxin (oxidized form 4:2) <-> Acetyl-CoA + CO2 + H+ + Ferredoxin (reduced form 4:2)  (cytosol)
   Genes: WP_019034899.1

Genes: WP_019034744.1, WP_004823755.1, WP_019034726.1, WP_009344863.1, WP_019034242.1, WP_019034899.1